A KEGG organism pathway
Organism: Halomonas sp. H5 (Prokaryotes > Bacteria > other Gammaproteobacteria > Halomonas)
Derived from the reference map by orthology, which does not show that the pathway is active here.
Only part of this genome's gene assignments is listed here.

## Interactions and regulation (reference wiring, genes placed by orthology)
- Nitrogen is linked to ACQ1W9_06670 [ptsN] (relation type not given).

## Genes
- ACQ1W9_06670: PTS sugar transporter subunit IIA [K02806; EC 2.7.1.-]

Name of this pathway: Phosphotransferase system (PTS) - Halomonas sp. H5
KEGG pathway hphz02060
Class: Environmental Information Processing > Membrane transport

The phosphoenolpyruvate (PEP)-dependent phosphotransferase system (PTS) is a major mechanism used by bacteria for uptake of carbohydrates, particularly hexoses, hexitols, and disaccharides, where the source of energy is from PEP. The PTS consists of two general components, enzyme I (EI) and histidine phosphocarrier protein (HPr), and of membrane-bound sugar specific permeases (enzymes II). Each enzyme II (EII) complex consists of one or two hydrophobic integral membrane domains (domains C and D) and two hydrophilic domains (domains A and B). EII complexes may exist as distinct proteins or as a single multidomain protein. The PTS catalyzes the uptake of carbohydrates and their conversion into their respective phosphoesters during transport. There are four successive phosphoryl transfers in the PTS. Initial autophosphorylation of EI, using PEP as a substrate, is followed by transfer of the phosphoryl group from EI to HPr. EIIA catalyzes the self-phosphoryl transfer from HPr after which the phosphoryl group is transferred to histidine or cysteine residues of EIIB. The sugar is transported through the membrane-bound EIIC and is phosphorylated by the appropriate sugar-specific EIIB.
